Pathway: Inositol phosphate metabolism - Lacticaseibacillus paracasei subsp. paracasei 8700:2
KEGG pathway lpi00562
Organism: Lacticaseibacillus paracasei subsp. paracasei 8700:2 (Prokaryotes > Bacteria > Bacilli > Lacticaseibacillus)
Derived from the reference map by orthology, which does not show that the pathway is active here.
Class: Metabolism > Carbohydrate metabolism

[Reactions]
- 1D-myo-Inositol 3-phosphate => myo-Inositol. 1D-myo-Inositol 3-phosphate + H2O <=> myo-Inositol + Orthophosphate (R01187, EC 3.1.3.25). Catalysed by myo-inositol-1(or 4)-monophosphatase: LBPG_00515.
- Inositol 1-phosphate => myo-Inositol. Inositol 1-phosphate + H2O <=> myo-Inositol + Orthophosphate (R01185, EC 3.1.3.25). Catalysed by myo-inositol-1(or 4)-monophosphatase: LBPG_00515.
- myo-Inositol <=> 2,4,6/3,5-Pentahydroxycyclohexanone. myo-Inositol + NAD+ <=> 2,4,6/3,5-Pentahydroxycyclohexanone + NADH + H+ (R01183, EC 1.1.1.18). Catalysed by myo-inositol 2-dehydrogenase / D-chiro-inositol 1-dehydrogenase: LBPG_01791, LBPG_01792.
- 2,4,6/3,5-Pentahydroxycyclohexanone <=> 3D-3,5/4-Trihydroxycyclohexane-1,2-dione. 2,4,6/3,5-Pentahydroxycyclohexanone <=> 3D-3,5/4-Trihydroxycyclohexane-1,2-dione + H2O (R02782, EC 4.2.1.44). Catalysed by inosose dehydratase: LBPG_01793.
- 3D-3,5/4-Trihydroxycyclohexane-1,2-dione => 5-Deoxy-D-glucuronate. 3D-3,5/4-Trihydroxycyclohexane-1,2-dione + H2O <=> 5-Deoxy-D-glucuronate (R08603, EC 3.7.1.22). Catalysed by 3D-(3,5/4)-trihydroxycyclohexane-1,2-dione acylhydrolase (decyclizing): LBPG_01790.
- 5-Deoxy-D-glucuronate <=> 2-Deoxy-5-keto-D-gluconic acid (R08503, EC 5.3.1.30). Catalysed by 5-deoxy-glucuronate isomerase: LBPG_01788.
- 2-Deoxy-5-keto-D-gluconic acid => 2-Deoxy-5-keto-D-gluconic acid 6-phosphate. 2-Deoxy-5-keto-D-gluconic acid + ATP <=> 2-Deoxy-5-keto-D-gluconic acid 6-phosphate + ADP (R05661, EC 2.7.1.92). Catalysed by 5-dehydro-2-deoxygluconokinase: LBPG_01789.
- 2-Deoxy-5-keto-D-gluconic acid 6-phosphate => Glycerone phosphate + 3-Oxopropanoate. 2-Deoxy-5-keto-D-gluconic acid 6-phosphate <=> 3-Oxopropanoate + Glycerone phosphate (R05378, EC 4.1.2.29). Catalysed by 6-phospho-5-dehydro-2-deoxy-D-gluconate aldolase: LBPG_01794, LBPG_01354.
- 3-Oxopropanoate => Acetyl-CoA. 3-Oxopropanoate + CoA + NAD+ <=> Acetyl-CoA + CO2 + NADH + H+ (R00705, EC 1.2.1.18, 1.2.1.27). Catalysed by malonate-semialdehyde dehydrogenase (acetylating) / methylmalonate-semialdehyde dehydrogenase: LBPG_01787.
- 3-Oxopropanoate => Acetyl-CoA. 3-Oxopropanoate + CoA + NADP+ <=> Acetyl-CoA + CO2 + NADPH + H+ (R00706, EC 1.2.1.18). Catalysed by malonate-semialdehyde dehydrogenase (acetylating) / methylmalonate-semialdehyde dehydrogenase: LBPG_01787.
- Glycerone phosphate => D-Glyceraldehyde 3-phosphate. D-Glyceraldehyde 3-phosphate <=> Glycerone phosphate (R01015, EC 5.3.1.1). Catalysed by triosephosphate isomerase (TIM): LBPG_00140, LBPG_01289.
- myo-Inositol 4-phosphate => myo-Inositol. myo-Inositol 4-phosphate + H2O <=> myo-Inositol + Orthophosphate (R01186, EC 3.1.3.25). Catalysed by myo-inositol-1(or 4)-monophosphatase: LBPG_00515.
- 1D-chiro-Inositol <=> 1-Keto-D-chiro-inositol. 1D-chiro-Inositol + NAD+ <=> 1-Keto-D-chiro-inositol + NADH + H+ (R09951, EC 1.1.1.369). Catalysed by myo-inositol 2-dehydrogenase / D-chiro-inositol 1-dehydrogenase: LBPG_01791, LBPG_01792.
